kl2_transposed_filled_constrained (YahyaFarooqi/AntiGEM): Lipids
Organism: Bacillus subtilis subsp. subtilis str. 168
28 reactions and 21 genes.
The model file names no subsystems; reactions are grouped by the subsystem or pathway that their identifiers have in BiGG, VMH, KEGG or MetaCyc, so a group may be only a fragment of its pathway.

1. 3 hydroxyacyl CoA dehydrogenase  acetoacetyl CoA (HACD1_1), EC 1.1.1.35
   Acetoacetyl-CoA + H+ + NADH → S 3 Hydroxybutyryl CoA + NAD+  (cytosol)
   Genes: fadN or mmgB
   Rhea 30801, 30802; KEGG R01975; MetaNetX MNXR100541

2. 3 hydroxyacyl CoA dehydratase  3 hydroxybutanoyl CoA (ECOAH1_1), EC 4.2.1.150, 4.2.1.17, 4.2.1.55
   S 3 Hydroxybutyryl CoA → Crotonoyl-CoA + H2O  (cytosol)
   Genes: ldeF or fadB
   Rhea 26559, 26558; KEGG R03026; MetaNetX MNXR97883

3. Enoyl CoA hydratase  bacterial (ECOAH2c), EC 4.2.1.17
   2-Methylprop-2-enoyl-CoA + H2O + H+ → S 3 Hydroxyisobutyryl CoA  (cytosol)
   Genes: ldeF or fadB
   Rhea 31178, 31177; KEGG R04224; MetaNetX MNXR138263 Closed in the default model.

4. 3 hydroxyacyl CoA dehydratase  3 hydroxydodecanoyl CoA (ECOAH5_1), EC 4.2.1.17, 4.2.1.74
   (S)-3-Hydroxydodecanoyl-CoA → H2O + Trans Dodec 2 enoyl CoA  (cytosol)
   Genes: fadB or ldeF
   Rhea 31078, 31075; KEGG R04170; MetaNetX MNXR97890

5. Acyl CoA dehydrogenase  dodecanoyl CoA (ACOAD5_1)
   H+ + NADH + Trans Dodec 2 enoyl CoA → Dodecanoyl CoA n C120CoA + NAD+  (cytosol)
   Genes: mmgC or acdA
   MetaNetX MNXR95314

6. Acetyl CoA C acyltransferase  dodecanoyl CoA (ACACT6r_1)
   Acetyl-CoA + Dodecanoyl CoA n C120CoA → 3-Oxotetradecanoyl-CoA + CoA  (cytosol)
   Genes: fadA
   MetaNetX MNXR95202

7. Fatty acid  CoA ligase  Iso C140 (FACOAL140_ISO)
   ATP + CoA + Fatty acid (Iso-C14:0) → AMP + Iso C140 CoA + Diphosphate  (cytosol)
   Genes: ldeI or yhfT or lcfA or lcfB
   MetaNetX MNXR99146

8. 1 acylglycerol 3 phosphate O acyltransferase (AGPATr_BS)
   0.01 1 Acyl sn glycerol 3 phsophate + 0.07 Iso C170 CoA + 0.17 Anteiso C170 CoA + 0.01 Iso C140 CoA + 0.2 Iso C150 CoA + 0.34 Anteiso C150 CoA + 0.05 Iso C160 CoA + 0.1 Palmitoyl-CoA (n-C16:0CoA) + 0.03 Stearyl CoA n C180CoA + 0.03 Tetradecanoyl-CoA (n-C14:0CoA) → 0.01 1 2 diacyl sn glycerol 3 phosphate + CoA  (cytosol)
   Genes: plsC
   MetaNetX MNXR142623

9. Phosphatidic acid phosphatase (PAP_BS)
   0.01 1 2 diacyl sn glycerol 3 phosphate + H2O → 0.01 1 2 diacylglycerol + Phosphate  (cytosol)
   MetaNetX MNXR143266

10. UDP glucosyltransferase  monoglucosyl (UGT1_BS)
   0.01 1 2 diacylglycerol + UDPglucose → H+ + 0.01 Monoglucosyl 1 2 diacylglycerol + UDP  (cytosol)
   Genes: ugtP
   MetaNetX MNXR143437

11. UDP glucosyltransferase  triglucosyl (UGT2_BS)
   0.01 1 2 diacylglycerol + 3 UDPglucose → 3 H+ + 0.01 Triglucosyl 1 2 diacylglycerol + 3 UDP  (cytosol)
   Genes: ugtP
   MetaNetX MNXR143438

12. UDP glucosyltransferase  diglucosyl (UGT_BS)
   0.01 1 2 diacylglycerol + 2 UDPglucose → 0.01 Diglucosyl 1 2 diacylglycerol + 2 H+ + 2 UDP  (cytosol)
   Genes: ugtP
   MetaNetX MNXR143439

13. Phosphatidate cytidylyltransferase (PHCYT_BS)
   0.01 1 2 diacyl sn glycerol 3 phosphate + CTP + H+ → 0.01 CDPdiacylglycerol B subtilis + Diphosphate  (cytosol)
   Genes: cdsA
   MetaNetX MNXR143280

14. CDPdiacylglycerolsn glycerol 3 phosphate 3 phosphatidyltransferase (CDGPT_BS)
   0.01 CDPdiacylglycerol B subtilis + Glycerol 3-phosphate → CMP + H+ + 0.01 Phosphatidylglycerophosphate B subtilis  (cytosol)
   Genes: pgsA
   MetaNetX MNXR142707

15. Phosphatidylglycerophosphate phosphohydrolase (PGPPH_BS)
   H2O + 0.01 Phosphatidylglycerophosphate B subtilis → 0.01 Phosphatidylglycerol B subtils + Phosphate  (cytosol)
   MetaNetX MNXR143275

16. Cardiolipin synthase (CLPNS2_BS)
   0.02 Phosphatidylglycerol B subtils → 0.01 Cardiolipin B subtilis + Glycerol  (cytosol)
   Genes: clsB or clsC or clsA
   MetaNetX MNXR142710

17. Lysylphosphatidylglycerol synthesis (LYSLG_BS)
   ATP + L-Lysine + 0.01 Phosphatidylglycerol B subtils → AMP + H+ + 0.01 Lysylphophatidylglycerol + Diphosphate  (cytosol)
   Genes: BG12900
   MetaNetX MNXR143203

18. CDPdiacylglycerol serine O phosphatidyltransferase (CDPDSP_BS)
   0.01 CDPdiacylglycerol B subtilis + L-Serine → CMP + H+ + 0.01 Phosphatidylserine B subtilis  (cytosol)
   Genes: pssA
   MetaNetX MNXR142709

19. Phosphatidylserine decarboxylase (PSDC_BS)
   0.01 Phosphatidylserine B subtilis → CO2 + 0.01 Phosphatidylethanolamine B subtilis  (cytosol)
   Genes: psd
   MetaNetX MNXR143322

20. Glycerol 3 phosphate O acyltransferase (G3POA_BS)
   0.07 Iso C170 CoA + 0.17 Anteiso C170 CoA + 0.01 Iso C140 CoA + 0.2 Iso C150 CoA + 0.34 Anteiso C150 CoA + 0.05 Iso C160 CoA + Glycerol 3-phosphate + 0.1 Palmitoyl-CoA (n-C16:0CoA) + 0.03 Stearyl CoA n C180CoA + 0.03 Tetradecanoyl-CoA (n-C14:0CoA) → 0.01 1 Acyl sn glycerol 3 phsophate + CoA  (cytosol)
   MetaNetX MNXR143119

21. Fatty acid  CoA ligase  Iso C150 (FACOAL150_ISO)
   ATP + CoA + Fatty acid (Iso-C15:0) → AMP + Iso C150 CoA + Diphosphate  (cytosol)
   Genes: yhfT or ldeI or lcfA or lcfB
   MetaNetX MNXR99151

22. Acyl CoA dehydrogenase  decanoyl CoA (ACOAD4_1), EC 1.3.99.3
   Trans-Dec-2-enoyl-CoA + H+ + NADH → Decanoyl CoA + NAD+  (cytosol)
   Genes: acdA or mmgC
   MetaNetX MNXR95312

23. Acetyl CoA C acyltransferase  decanoyl CoA (ACACT5r_1), EC 2.3.1.16
   Acetyl-CoA + Decanoyl CoA → 3-Oxododecanoyl-CoA + CoA  (cytosol)
   Genes: fadA
   Rhea 31186, 31184; KEGG R04742; MetaNetX MNXR95200

24. Acyl-CoA dehydrogenase (hexadecanoyl-CoA) (ACOAD7)
   H+ + Trans-Hexadec-2-enoyl-CoA + NADH → NAD+ + Palmitoyl-CoA (n-C16:0CoA)  (cytosol)
   Genes: mmgC or acdA
   Rhea 46074, 46073; MetaNetX MNXR95316

25. Fatty acid  CoA ligase  Iso C170 (FACOAL170_ISO)
   ATP + CoA + Fatty acid (Iso-C17:0) → AMP + Iso C170 CoA + Diphosphate  (cytosol)
   Genes: yhfT or ldeI or lcfB or lcfA
   MetaNetX MNXR99160

26. Fatty acid  CoA ligase  anteiso C170 (FACOAL170_anteiso)
   ATP + CoA + Fatty acid (Anteiso-C17:0) → AMP + Anteiso C170 CoA + Diphosphate  (cytosol)
   Genes: lcfA or lcfB or yhfT or ldeI
   MetaNetX MNXR99161

27. Fatty acid  CoA ligase  anteiso C150 (FACOAL150_anteiso)
   ATP + CoA + Fatty acid (Anteiso-C15:0) → AMP + Anteiso C150 CoA + Diphosphate  (cytosol)
   Genes: lcfA or ldeI or yhfT or lcfB
   MetaNetX MNXR99152

28. Fatty acid  CoA ligase  Iso C160 (FACOAL160_ISO)
   ATP + CoA + Fatty acid (iso-C16:0) → AMP + Iso C160 CoA + Diphosphate  (cytosol)
   Genes: lcfB or yhfT or ldeI or lcfA
   MetaNetX MNXR99154

Genes: fadA, plsC, pgsA, pssA, clsB, clsC, clsA, fadN, mmgB, ldeF, fadB, BG12900, psd, ugtP, ldeI, yhfT, lcfA, lcfB, acdA, mmgC, cdsA